Dyadobacter_sp_SG02 (AuReMe/HoloInteract): dipicolinate biosynthesis
Organism: Dyadobacter sp. SG02
3 reactions and 7 genes.

- L-aspartate 4-semialdehyde + phosphate + NADP+ <-> L-aspartyl-4-phosphate + NADPH + H+ in the cytosol. aspartate-semialdehyde dehydrogenase, encoded by BMW93_RS33615.
- L-aspartate + ATP -> L-aspartyl-4-phosphate + ADP in the cytosol. bifunctional aspartate kinase/homoserine dehydrogenase I, encoded by (BMW93_RS12825) or (BMW93_RS07660).
- pyruvate + L-aspartate 4-semialdehyde -> (2S,4S)-4-hydroxy-2,3,4,5-tetrahydrodipicolinate + H2O + H+ in the cytosol. dihydrodipicolinate synthase family protein, encoded by (BMW93_RS10260) or (BMW93_RS08305) or (BMW93_RS26100) or (BMW93_RS01825).